Path2Models BMID000000141937: Butanoate metabolism
Organism: Campylobacter curvus (strain 525.92)
8 reactions and 15 genes.
The model assigns no subsystems; reactions are grouped by the KEGG pathway of their KEGG reaction, so a group may be only a fragment of its pathway. Arrows are two-way because the pipeline did not curate directions.

1. Succinate:ubiquinone oxidoreductase, EC 1.3.5.1
   succinate(2-) + Ubiquinone <-> Ubiquinol + fumarate(2-)  (intracellular)
   Genes: CCV52592_1872 or CCV52592_1873 or CCV52592_2204 or CCV52592_2205 or CCV52592_2206

2. R03937, EC 4.2.1.-
   4 H(+) + H2O + trans-glutaconyl-CoA <-> 3 H(+) + 2-Hydroxyglutaryl-CoA  (intracellular)
   Genes: MetaCyc_GJ9P_270_MONOMER

3. butanal:NADP+ oxidoreductase (CoA-acylating), EC 1.2.1.10, 1.2.1.57
   H(+) + butanoyl-CoA + NADPH <-> butanal + CoA + NADP(+)  (intracellular)

4. R03544, EC 1.1.1.-
   H(+) + NADH(2-) + butanal <-> butan-1-ol + NAD(+)  (intracellular)
   Genes: CCV52592_2016 or MetaCyc_GJ9P_43_MONOMER

5. R03545, EC 1.1.1.-
   H(+) + butanal + NADPH <-> butan-1-ol + NADP(+)  (intracellular)
   Genes: CCV52592_2016

6. pyruvate:pyruvate acetaldehydetransferase (decarboxylating), EC 2.2.1.6, 4.1.3.18
   H(+) + 2 pyruvate <-> CO(2) + 2-acetyllactate  (intracellular)
   Genes: CCV52592_1428 or CCV52592_1429 or MetaCyc_GJ9P_1419_MONOMER or MetaCyc_GJ9P_1003_MONOMER or MetaCyc_GJ9P_1004_MONOMER

7. pyruvate:ferredoxin 2-oxidoreductase (CoA-acetylating), EC 1.2.7.-, 1.2.7.1
   H(+) + CO(2) + reduced ferredoxin + acetyl-CoA(4-) <-> CoA + oxidized ferredoxin + pyruvate  (intracellular)
   Genes: CCV52592_0916 or MetaCyc_GJ9P_314_MONOMER

8. Acetyl-CoA:formate C-acetyltransferase, EC 1.97.1.4, 2.3.1.54
   CoA + pyruvate <-> acetyl-CoA(4-) + formate  (intracellular)